Glycine, serine and threonine metabolism in Neisseria gonorrhoeae NG-k51.05
Subsystem of 1247414.3 (emmamglass/Bacterial_Pathogens_GENRE_Database), a genome-scale metabolic model of Neisseria gonorrhoeae NG-k51.05. It holds 19 reactions and 25 genes.
The model file names no subsystems; reactions are grouped by the subsystem or pathway that their identifiers have in BiGG, VMH, KEGG or MetaCyc, so a group may be only a fragment of its pathway.
Gene identifiers with a prefix, such as ngo:NGO0956, appear to be sequence matches in KEGG and can belong to other species.

reaction | equation | compartment | EC | gene rule | PMID
rxn27724_c: Aspartate Kinase | L-Aspartate + ATP ⇌ ADP + 4-Phospho-L-aspartate | cytosol | 2.7.2.4 | ngo:NGO0956 | -
rxn33374_c: Aspartate-Semialdehyde Dehydrogenase | NADPH + H+ + 4-Phospho-L-aspartate ⇌ L-Aspartate4-semialdehyde + NADP + Phosphate | cytosol | 1.2.1.11 | kci:CKCE_0405 or ngk:NGK_2243 | -
rxn27933_c: Homoserine Dehydrogenase | NAD + L-Homoserine ⇌ NADH + H+ + L-Aspartate4-semialdehyde | cytosol | 1.1.1.3 | ngk:NGK_1097 | -
rxn27932_c: Homoserine Dehydrogenase | NADP + L-Homoserine ⇌ NADPH + H+ + L-Aspartate4-semialdehyde | cytosol | 1.1.1.3 | ngk:NGK_1097 | -
rxn38153_c: ATP:L-homoserine O-phosphotransferase | L-Homoserine + ATP → O-Phospho-L-homoserine + ADP + H+ | cytosol | 2.7.1.39 | ngk:NGK_2537 or this:HZT40_22850 | -
rxn31088_c: O-Phospho-L-homoserine phospho-lyase (adding water) | H2O + O-Phospho-L-homoserine → L-Threonine + Phosphate | cytosol | 4.2.3.1, 4.2.99.2 | ngo:NGO0689 | -
rxn30143_c: L-serine dehydratase | L-Threonine → NH3 + 2-Oxobutyrate | cytosol | 4.3.1.19 | ngk:NGK_0614 | -
rxn20630_c: 3Php Transaminase | phosphoserine + 2-Oxoglutarate ⇌ 3-Phosphonooxypyruvate + L-Glutamate | cytosol | 2.6.1.52 | ngk:NGK_1500 | -
rxn16641_c: R09800 | Ectoine + H2O ⇌ (2S)-2-acetamido-4-aminobutanoate | cytosol | 3.5.4.44 | rtr:RTCIAT899_PB01870 | -
rxn16642_c: N2-acetyl-L-2,4-diaminobutanoate amidohydrolase | H2O + (2S)-2-acetamido-4-aminobutanoate ⇌ L-2,4-Diaminobutyrate + Acetate | cytosol | 3.5.1.-, 3.5.1.125 | daa:AKL17_0185 | -
rxn30983_c: L-O-Phosphoserine phosphohydrolase | H2O + phosphoserine → Phosphate + L-Serine | cytosol | 3.1.3.3 | ngo:NGO1468 or apo:Arcpr_1465 | -
rxn32961_c: L-Serine Ammonia-Lyase | L-Serine → NH3 + Pyruvate | cytosol | 4.2.1.13, 4.3.1.17, 4.3.1.19 | ngk:NGK_2503 or ngk:NGK_0614 | -
rxn33994_c: Tryptophan Synthase | L-Serine + Indoleglycerol phosphate ⇌ H2O + L-Tryptophan + Glyceraldehyde3-phosphate | cytosol | 4.2.1.20 | ngk:NGK_0383 or ngk:NGK_0418 | -
rxn06044_c: Cdp-Diacylglycerol:L-Serine 3-Phosphatidyltransferase | L-Serine + CDP-diacylglycerol ⇌ CMP + H+ + ps_BS | cytosol | 2.7.8.8 | nme:NMB1318 | -
rxn38130_c: 5,10-Methylenetetrahydrofolate:glycine hydroxymethyltransferase | L-Serine + Tetrahydrofolate ⇌ H2O + Glycine + 5-10-Methylenetetrahydrofolate | cytosol | 2.1.2.1 | ngk:NGK_0939 | -
rxn30384_c: Glycine-Cleavage Complex (Lipoylprotein), Mitochondrial | Glycine + H+ + Lipoylprotein ⇌ CO2 + S-Aminomethyldihydrolipoylprotein | cytosol | 1.4.4.2 | ngk:NGK_1550 | -
rxn06600_c: S-Aminomethyldihydrolipoylprotein:(6S)-Tetrahydrofolate Aminomethyltransferase (Ammonia-Forming) | S-Aminomethyldihydrolipoylprotein + Tetrahydrofolate ⇌ Dihydrolipolprotein + NH3 + 5-10-Methylenetetrahydrofolate | cytosol | 2.1.2.10 | age:AA314_08926 or ngk:NGK_1659 | -
rxn30386_c: dihydrolipoylprotein:NAD+ oxidoreductase | NAD + Dihydrolipolprotein ⇌ Lipoylprotein + NADH + H+ | cytosol | 1.8.1.4 | ngk:NGK_1362 or ngk:NGK_0885 or ngk:NGK_0874 | -
rxn27943_c: D-Glycerate Dehydrogenase | NAD + Glycerate ⇌ Hydroxypyruvate + NADH + H+ | cytosol | 1.1.1.26, 1.1.1.29, 1.1.1.81 | ngk:NGK_2190 | -

Genes: ngo:NGO0956, ngk:NGK_2537, this:HZT40_22850, ngk:NGK_1500, ngo:NGO0689, ngk:NGK_2503, ngk:NGK_0614, ngk:NGK_0383, ngk:NGK_0418, kci:CKCE_0405, ngk:NGK_2243, rtr:RTCIAT899_PB01870, age:AA314_08926, ngk:NGK_1659, ngk:NGK_1097, ngk:NGK_1362, ngk:NGK_0885, ngk:NGK_0874, nme:NMB1318, daa:AKL17_0185, ngo:NGO1468, apo:Arcpr_1465, ngk:NGK_2190, ngk:NGK_0939, ngk:NGK_1550